# Cardiolipin Biosynthesis CL(18:2(9Z,12Z)/16:0/18:0/14:0) (SMP0656672)

Organism: Rattus norvegicus
Category: Metabolite Pathway / Metabolic
Propagated by homology from SMP0216866

## Summary
Cardiolipin (CL) is an important component of the inner mitochondrial membrane where it constitutes about 20% of the total lipid composition. It is essential for the optimal function of numerous enzymes that are involved in mitochondrial energy metabolism (Wikipedia). Cardiolipin biosynthesis occurs mainly in the mitochondria, but there also exists an alternative synthesis route for CDP-diacylglycerol that takes place in the endoplasmic reticulum. This second route may supplement this pathway. All membrane-localized enzymes are coloured dark green in the image. First, dihydroxyacetone phosphate (or glycerone phosphate) from glycolysis is used by the cytosolic enzyme glycerol-3-phosphate dehydrogenase [NAD(+)] to synthesize sn-glycerol 3-phosphate. Second, the mitochondrial outer membrane enzyme glycerol-3-phosphate acyltransferase esterifies an acyl-group to the sn-1 position of sn-glycerol 3-phosphate to form 1-acyl-sn-glycerol 3-phosphate (lysophosphatidic acid or LPA). Third, the enzyme 1-acyl-sn-glycerol-3-phosphate acyltransferase converts LPA into phosphatidic acid (PA or 1,2-diacyl-sn-glycerol 3-phosphate) by esterifying an acyl-group to the sn-2 position of the glycerol backbone. PA is then transferred to the inner mitochondrial membrane to continue cardiolipin synthesis. Fourth, magnesium-dependent phosphatidate cytidylyltransferase catalyzes the conversion of PA into CDP-diacylglycerol. Fifth, CDP-diacylglycerol--glycerol-3-phosphate 3-phosphatidyltransferase synthesizes phosphatidylglycerophosphate (PGP). Sixth, phosphatidylglycerophosphatase and protein-tyrosine phosphatase dephosphorylates PGP to form phosphatidylglycerol (PG). Last, cardiolipin synthase catalyzes the synthesis of cardiolipin by transferring a phosphatidyl group from a second CDP-diacylglycerol to PG. It requires a divalent metal cation cofactor.

## References
PMID 15057822, PMID 22673903, PMID 15489334, PMID 15632090